# Cardiolipin Biosynthesis CL(14:0/18:0/20:0/24:0) (SMP0200660)

Organism: Homo sapiens
Category: Metabolic

## Reactions among these elements
1. Dihydroxyacetone phosphate + NADH => Glycerol 3-phosphate + NAD; catalysed by Glycerol-3-phosphate dehydrogenase [NAD(+)], cytoplasmic (GPD1)
2. CDP-DG(14:0/18:0) + Glycerol 3-phosphate => PGP(14:0/18:0) + Cytidine monophosphate; catalysed by CDP-diacylglycerol--glycerol-3-phosphate 3-phosphatidyltransferase, mitochondrial
3. Tetradecanoyl-CoA  + Glycerol 3-phosphate => Coenzyme A + LysoPA(14:0/0:0); catalysed by Glycerol-3-phosphate acyltransferase (GPAM), glycerol-3-phosphate acyltransferase
4. LysoPA(14:0/0:0) + Stearoyl-CoA => Coenzyme A + PA(14:0/18:0); catalysed by 1-Acyl-sn-glycerol-3-phosphate acyltransferase epsilon

## Proteins
Glycerol-3-phosphate dehydrogenase [NAD(+)], cytoplasmic (GPD1, P21695); 1-Acyl-sn-glycerol-3-phosphate acyltransferase epsilon (AGPAT5, Q9NUQ2); Phosphatidate cytidylyltransferase 2 (CDS2, O95674); CDP-diacylglycerol--glycerol-3-phosphate 3-phosphatidyltransferase, mitochondrial (PGS1, Q32NB8); Phosphatidylglycerophosphatase and protein-tyrosine phosphatase 1 (PTPMT1, Q8WUK0); Cardiolipin synthase (CRLS1, Q9UJA2); Glycerol-3-phosphate acyltransferase

## Genes in the diagram
GPAM

## Metabolites
CDP-DG(14:0/18:0); CDP-DG(20:0/24:0); Coenzyme A; Cytidine monophosphate; Cytidine triphosphate; Dihydroxyacetone phosphate; Glycerol 3-phosphate; Hydrogen Ion; LysoPA(14:0/0:0); NAD; NADH; PA(14:0/18:0); PG(16:0/16:0); PGP(14:0/18:0); Phosphate; Pyrophosphate; Stearoyl-CoA; Tetradecanoyl-CoA ; Water

## Description
Cardiolipin (CL) is an important component of the inner mitochondrial membrane where it constitutes about 20% of the total lipid composition. It is essential for the optimal function of numerous enzymes that are involved in mitochondrial energy metabolism (Wikipedia). Cardiolipin biosynthesis occurs mainly in the mitochondria, but there also exists an alternative synthesis route for CDP-diacylglycerol that takes place in the endoplasmic reticulum. This second route may supplement this pathway. All membrane-localized enzymes are coloured dark green in the image. First, dihydroxyacetone phosphate (or glycerone phosphate) from glycolysis is used by the cytosolic enzyme glycerol-3-phosphate dehydrogenase [NAD(+)] to synthesize sn-glycerol 3-phosphate. Second, the mitochondrial outer membrane enzyme glycerol-3-phosphate acyltransferase esterifies an acyl-group to the sn-1 position of sn-glycerol 3-phosphate to form 1-acyl-sn-glycerol 3-phosphate (lysophosphatidic acid or LPA). Third, the enzyme 1-acyl-sn-glycerol-3-phosphate acyltransferase converts LPA into phosphatidic acid (PA or 1,2-diacyl-sn-glycerol 3-phosphate) by esterifying an acyl-group to the sn-2 position of the glycerol backbone. PA is then transferred to the inner mitochondrial membrane to continue cardiolipin synthesis. Fourth, magnesium-dependent phosphatidate cytidylyltransferase catalyzes the conversion of PA into CDP-diacylglycerol. Fifth, CDP-diacylglycerol--glycerol-3-phosphate 3-phosphatidyltransferase synthesizes phosphatidylglycerophosphate (PGP). Sixth, phosphatidylglycerophosphatase and protein-tyrosine phosphatase dephosphorylates PGP to form phosphatidylglycerol (PG). Last, cardiolipin synthase catalyzes the synthesis of cardiolipin by transferring a phosphatidyl group from a second CDP-diacylglycerol to PG. It requires a divalent metal cation cofactor.

## References
PMID 16678169, PMID 21173190, PMID 22409430, PMID 16460752, PMID 24549054, PMID 7772607, PMID 14702039, PMID 17974005